Phosphatidylcholine Biosynthesis PC(18:1(11Z)/22:0) (SMP0014410, PW015281)

Organism: Homo sapiens
Category: Metabolite Pathway / Metabolic

Description:
Phosphatidylcholines (PC) are a class of phospholipids that incorporate a phosphocholine headgroup into a diacylglycerol backbone. They are the most abundant phospholipid in eukaryotic cell membranes and has both structural and signalling roles. In eukaryotes, there exist two phosphatidylcholine biosynthesis pathways: the Kennedy pathway and the methylation pathway. The Kennedy pathway begins with the direct phosphorylation of free choline into phosphocholine followed by conversion into CDP-choline and subsequently phosphatidylcholine. It is the major synthesis route in animals. The methylation pathway involves the 3 successive methylations of phosphatidylethanolamine to form phosphatidylcholine. The first reaction of the Kennedy pathway involves the cytosol-localized enzyme choline/ethanolamine kinase catalyzing the conversion of choline into phosphocholine. Second, choline-phosphate cytidylyltransferase, localized to the endoplasmic reticulum membrane, catalyzes the conversion of phosphocholine to CDP-choline. Last, choline/ethanolaminephosphotransferase catalyzes phosphatidylcholine biosynthesis from CDP-choline. It requires either magnesium or manganese ions as cofactors. A parallel Kennedy pathway forms phosphatidylethanolamine from ethanolamine - the only difference being a different enzyme, ethanolamine-phosphate cytidylyltransferase, catalyzing the second step. Phosphatidylethanolamine is also synthesized from phosphatidylserine in the mitochondrial membrane by phosphatidylserine decarboxylase. Phosphatidylethanolamine funnels into the methylation pathway in which phosphatidylethanolamine N-methyltransferase (PEMT) then catalyzes three sequential N-methylation steps to convert phosphatidylethanolamine to phosphatidylcholine. PEMT uses S-adenosyl-L-methionine as a methyl donor.

Reactions and transport:
1. PS(18:1(11Z)/22:0) => Carbon dioxide + PE(18:1(11Z)/22:0); enzyme: Phosphatidylserine decarboxylase proenzyme (PISD)
2. PE(18:1(11Z)/22:0) + S-Adenosylmethionine => PE-NMe(18:1(11Z)/22:0) + S-Adenosylhomocysteine; enzyme: Phosphatidylethanolamine N-methyltransferase (PEMT)
3. PE-NMe(18:1(11Z)/22:0) + S-Adenosylmethionine => S-Adenosylhomocysteine + PE-NMe2(18:1(11Z)/22:0); enzyme: Phosphatidylethanolamine N-methyltransferase (PEMT); EC 2.1.1.71
4. PE-NMe2(18:1(11Z)/22:0) + S-Adenosylmethionine => S-Adenosylhomocysteine + PC(18:1(11Z)/22:0); enzyme: Phosphatidylethanolamine N-methyltransferase (PEMT); EC 2.1.1.71
5. Ethanolamine + Adenosine triphosphate => Adenosine diphosphate + Hydrogen Ion + O-Phosphoethanolamine; enzyme: Choline kinase alpha (CHKA); EC 2.7.1.82
6. Cytidine triphosphate + O-Phosphoethanolamine => CDP-Ethanolamine + Pyrophosphate; enzyme: Ethanolamine-phosphate cytidylyltransferase (PCYT2); EC 2.7.7.14
7. CDP-Ethanolamine + DG(18:1(11Z)/22:0/0:0) => Cytidine monophosphate + PE(18:1(11Z)/22:0); enzyme: Choline/ethanolaminephosphotransferase 1 (CEPT1)
8. Choline + Adenosine triphosphate => Adenosine diphosphate + Phosphorylcholine; enzyme: Choline kinase alpha (CHKA)
9. Cytidine triphosphate + Phosphorylcholine => CDP-Choline + Pyrophosphate; enzyme: Choline-phosphate cytidylyltransferase A (PCYT1A); EC 2.7.7.15
10. DG(18:1(11Z)/22:0/0:0) + CDP-Choline => Cytidine monophosphate + Hydrogen Ion + PC(18:1(11Z)/22:0); enzyme: Choline/ethanolaminephosphotransferase 1 (CEPT1)

Proteins:
Phosphatidylethanolamine N-methyltransferase (PEMT, Q9UBM1); Phosphatidylserine decarboxylase proenzyme (PISD, Q9UG56); Ethanolamine-phosphate cytidylyltransferase (PCYT2, Q99447); Choline/ethanolaminephosphotransferase 1 (CEPT1, Q9Y6K0); Choline kinase alpha (CHKA, P35790); Choline-phosphate cytidylyltransferase A (PCYT1A, P49585)

Metabolites:
Adenosine diphosphate; Adenosine triphosphate; CDP-Choline; CDP-Ethanolamine; Carbon dioxide; Choline; Cytidine monophosphate; Cytidine triphosphate; DG(18:1(11Z)/22:0/0:0); Ethanolamine; Hydrogen Ion; O-Phosphoethanolamine; PC(18:1(11Z)/22:0); PE(18:1(11Z)/22:0); PE-NMe(18:1(11Z)/22:0); PE-NMe2(18:1(11Z)/22:0); PS(18:1(11Z)/22:0); Phosphorylcholine; Pyrophosphate; S-Adenosylhomocysteine; S-Adenosylmethionine

References:
PMID 19915674, PMID 22791820, PMID 10893425, PMID 24387990, PMID 24387991, PMID 7918629, PMID 9083101, PMID 14702039